Gut microbiome atlas model msp_0593: Lysine biosynthesis
Organism: Bacteroidales bacterium CIM:MAG 858 (metagenomic species pangenome msp_0593)
15 reactions.
The model file names no subsystems; reactions are grouped by the subsystem or pathway that their identifiers have in BiGG, VMH, KEGG or MetaCyc, so a group may be only a fragment of its pathway.

1. L-2-Aminoadipate:2-oxoglutarate aminotransferase, EC 2.6.1.39
   2-Oxoglutarate + L-2-Aminoadipate <=> L-Glutamate + 2-Oxoadipate  (cytosol)

2. Acetyl-L,L-diaminopimelate aminotransferase, EC 2.6.1.-
   2-Oxoglutarate + N-acetyl-LL-2,6-diaminopimelate <=> L-Glutamate + L-2-Acetamido-6-oxopimelate  (cytosol)

3. N-Succinyl-L-2,6-diaminoheptanedioate:2-ocoglytarate, EC 2.6.1.17
   2-Oxoglutarate + N-Succinyl-L-2,6-diaminopimelate <=> L-Glutamate + N-Succinyl-L-2-amino-6-oxopimelate  (cytosol)

4. Acetyl-CoA:L-2,3,4,5-tetrahydrodipicolinate N2-acetyltransferase, EC 2.3.1.89
   H2O + Acetyl-CoA + tetrahydrodipicolinate <=> CoA + L-2-Acetamido-6-oxopimelate  (cytosol)

5. N6-Acetyl-LL-2,6-diaminoheptanedioate amidohydrolase, EC 3.5.1.47
   H2O + N-acetyl-LL-2,6-diaminopimelate => Acetate + LL-2,6-Diaminopimelate  (cytosol)

6. N-Succinyl-LL-2,6-diaminoheptanedioate amidohydrolase, EC 3.5.1.18
   H2O + N-Succinyl-L-2,6-diaminopimelate <=> Succinate + LL-2,6-Diaminopimelate  (cytosol)

7. LL-2,6-Diaminoheptanedioate 2-epimerase, EC 5.1.1.7
   LL-2,6-Diaminopimelate <=> meso-2,6-Diaminopimelate  (cytosol)

8. meso-2,6-Diaminoheptanedioate carboxy-lyase, EC 4.1.1.20
   H+ + meso-2,6-Diaminopimelate => CO2 + L-Lysine  (cytosol)

9. N6-(L-1,3-Dicarboxypropyl)-L-lysine:NAD+ oxidoreductase, EC 1.5.1.7
   NADH + 2-Oxoglutarate + L-Lysine + H+ => H2O + NAD + Saccharopine  (cytosol)

10. meso-2,6-diaminoheptanedioate:NADP+ oxidoreductase (deaminating), EC 1.4.1.16
   H2O + NADP + meso-2,6-Diaminopimelate <=> NADPH + NH3 + H+ + L-2-Amino-6-oxopimelate  (cytosol)

11. UDP-N-acetylmuramoyl-L-alanyl-D-glutamate:meso-2,6-, EC 6.3.2.13
   ATP + meso-2,6-Diaminopimelate + UDP-N-acetylmuramoyl-L-alanyl-D-glutamate => ADP + Phosphate + H+ + UDP-N-acetylmuramoyl-L-alanyl-D-gamma-glutamyl-meso-2-6-diaminopimelate  (cytosol)

12. UDP-N-acetylmuramoyl-L-alanyl-D-glutamyl-meso-2,6-, EC 6.3.2.10, 6.3.2.15
   ATP + Ala-Ala + UDP-N-acetylmuramoyl-L-alanyl-D-gamma-glutamyl-meso-2-6-diaminopimelate => ADP + Phosphate + H+ + UDP-N-acetylmuramoyl-L-alanyl-D-glutamyl-6-carboxy-L-lysyl-D-alanyl- D-alanine  (cytosol)

13. LL-2,6-diaminoheptanedioate:2-oxoglutarate aminotransferase, EC 2.6.1.83
   2-Oxoglutarate + LL-2,6-Diaminopimelate => H2O + L-Glutamate + H+ + tetrahydrodipicolinate  (cytosol)

14. 2,3,4,5-Tetrahydrodipicolinate:NAD+ oxidoreductase, EC 1.3.1.26
   NAD + tetrahydrodipicolinate <=> NADH + H+ + Dihydrodipicolinate  (cytosol)

15. 2,3,4,5-Tetrahydrodipicolinate:NADP+ oxidoreductase, EC 1.3.1.26
   NADP + tetrahydrodipicolinate <=> NADPH + H+ + Dihydrodipicolinate  (cytosol)